Model Exported from COBRA Toolbox (pwendering/COMMIT): Reactions with no subsystem (part 8 of 10)
Organism: an organism or community that the file does not name
2029 reactions and 1324 genes.

1409. MNXR104317_c
   seleno-L-homocysteine + L-Serine <=> H2O + L-selenocystathionine  (cytosol)
   Genes: Soil531|Soil531.peg.4712 or Soil531|Soil531.peg.2659 or Soil531|Soil531.peg.4713 or Soil531|Soil531.peg.4824

1410. MNXR104382_c
   O-Succinyl-L-homoserine + Hydrogen sulfide => Homocysteine + Succinate  (cytosol)
   Genes: Soil531|Soil531.peg.5916

1411. MNXR106903_c
   Homocysteine + L-Serine <=> H2O + Cystathionine  (cytosol)
   Genes: Soil531|Soil531.peg.1626

1412. MNXR134246_c
   H2O + Cystathionine => Ammonium + 2-Oxobutanoate + L-Cysteine  (cytosol)
   Genes: Soil531|Soil531.peg.3746 or Soil531|Soil531.peg.835

1413. MNXR97021_c
   O-Phospho-L-homoserine + L-Cysteine => L-Cystathionine + Phosphate  (cytosol)
   Genes: Soil531|Soil531.peg.1216

1414. MNXR103119_c
   D-4'-Phosphopantothenate + L-Cysteine + CTP => H+ + Diphosphate + CMP + N-((R)-4-Phosphopantothenoyl)-L-cysteine  (cytosol)
   Genes: Soil531|Soil531.peg.2368

1415. MNXR117647_c
   L-Cysteine + an unsulfurated => a sulfurated + L-Alanine  (cytosol)
   Genes: Soil531|Soil531.peg.443

1416. MNXR96994_c
   H2O + L-Cysteine => 2 Ammonium + Pyruvate + hydrogen sulfide  (cytosol)
   Genes: Soil531|Soil531.peg.4088

1417. MNXR107552_c_r
   L-Cysteine + O-Succinyl-L-homoserine => Succinate + D-cystathionine  (cytosol)
   Genes: Soil531|Soil531.peg.207 or Soil531|Soil531.peg.1457

1418. MNXR132627_c
   H2O + Cystathionine => Homocysteine + Ammonium + Pyruvate  (cytosol)
   Genes: Soil531|Soil531.peg.4288 or Soil531|Soil531.peg.566 or (Soil531|Soil531.peg.4270 and Soil531|Soil531.peg.4271) or Soil531|Soil531.peg.565

1419. MNXR100577_c
   Homocysteine + S-Adenosyl-L-methionine => H+ + S-Adenosyl-L-homocysteine + L-Methionine  (cytosol)
   Genes: Soil531|Soil531.peg.5285 or Soil531|Soil531.peg.5462 or Soil531|Soil531.peg.5884 or Soil531|Soil531.peg.1225

1420. MNXR95631_c
   O Acetyl L homoserine + Hydrogen sulfide => Homocysteine + Acetate  (cytosol)
   Genes: Soil531|Soil531.peg.2654 or Soil531|Soil531.peg.664

1421. MNXR104384_c
   H2O + O-Succinyl-L-homoserine => H+ + Ammonium + 2-Oxobutanoate + Succinate  (cytosol)
   Genes: Soil531|Soil531.peg.3706

1422. MNXR138955_c
   4 H+ + O2 + 4 Cytochrome c2 plus <=> 2 H2O + 4 Cytochrome c3 plus  (cytosol)
   Genes: Soil531|Soil531.peg.4901 or Soil531|Soil531.peg.2920 or Soil531|Soil531.peg.5479 or Soil531|Soil531.peg.588

1423. MNXR139901_c
   Ubiquinol + 2 Cytochromes-C-Oxidized <=> 2 H+ + Ubiquinone + 4 Cytochrome c2 plus  (cytosol)
   Genes: Soil531|Soil531.peg.1429

1424. MNXR140037_c
   4 H+ + O2 + 8 Cytochrome c2 plus => 2 H2O + 4 Cytochromes-C-Oxidized  (cytosol)
   Genes: Soil531|Soil531.peg.5259 or Soil531|Soil531.peg.3692 or Soil531|Soil531.peg.2509 or Soil531|Soil531.peg.4643

1425. MNXR101443_c
   NADP+ + L-Malate => CO2 + Pyruvate + NADPH  (cytosol)
   Genes: Soil531|Soil531.peg.1753 or Soil531|Soil531.peg.2591

1426. MNXR101439_c
   NAD+ + L-Malate => H+ + NADH + Oxaloacetate  (cytosol)
   Genes: Soil531|Soil531.peg.923 or Soil531|Soil531.peg.829

1427. MNXR96093_c
   L-Aspartate + Fumarate => H+ + Succinate + Iminoaspartate  (cytosol)
   Genes: Soil531|Soil531.peg.2718 or Soil531|Soil531.peg.2683

1428. MNXR97425_c
   (S)-Dihydroorotate + Fumarate => Orotate + Succinate  (cytosol)
   Genes: Soil531|Soil531.peg.4282

1429. MNXR99213_c
   FADH2 + Menaquinone 8 => Menaquinol 8 + FAD  (cytosol)
   Genes: Soil531|Soil531.peg.318

1430. MNXR101863_c
   H+ + NADH + Menaquinone 8 => Menaquinol 8 + NAD+  (cytosol)
   Genes: Soil531|Soil531.peg.3456 or Soil531|Soil531.peg.3462 or Soil531|Soil531.peg.712

1431. MNXR101892_c
   H+ + Menaquinone 8 + NADPH => Menaquinol 8 + NADP+  (cytosol)
   Genes: Soil531|Soil531.peg.1286 or Soil531|Soil531.peg.5415

1432. MNXR97421_c
   (S)-Dihydroorotate + Menaquinone 8 => Menaquinol 8 + Orotate  (cytosol)
   Genes: Soil531|Soil531.peg.252 or Soil531|Soil531.peg.4565 or Soil531|Soil531.peg.804 or Soil531|Soil531.peg.3700 or Soil531|Soil531.peg.1556 or Soil531|Soil531.peg.205 or Soil531|Soil531.peg.5452 or Soil531|Soil531.peg.82 or Soil531|Soil531.peg.4604 or Soil531|Soil531.peg.5156 or Soil531|Soil531.peg.1818 or Soil531|Soil531.peg.3593 or Soil531|Soil531.peg.3931 or Soil531|Soil531.peg.805 or Soil531|Soil531.peg.4951 or Soil531|Soil531.peg.2289

1433. MNXR114376_c
   H+ + (S)-malate => CO2 + L-Lactate  (cytosol)
   Genes: Soil531|Soil531.peg.5596

1434. MNXR107152_c
   H2O + D-Glycerate 2-phosphate => (R)-Glycerate + Phosphate  (cytosol)
   Genes: Soil531|Soil531.peg.3074 or Soil531|Soil531.peg.4403 or Soil531|Soil531.peg.5201

1435. MNXR113369_c
   2-[(2R,5Z)-2-carboxy-4-methylthiazol-5(2H)-ylidene]ethyl phosphate => 2 2-(2-carboxy-4-methylthiazol-5-yl)ethyl phosphate  (cytosol)
   Genes: Soil531|Soil531.peg.940

1436. MNXR95708_c
   Methanol + NAD+ <=> H+ + NADH + Formaldehyde  (cytosol)
   Genes: Soil531|Soil531.peg.4833

1437. MNXR111537_c
   H+ + NADH + O2 + caffeine <=> H2O + Formaldehyde + paraxanthine + NAD+  (cytosol)
   Genes: Soil531|Soil531.peg.4125

1438. MNXR111540_c
   H+ + NADH + O2 + paraxanthine <=> H2O + Formaldehyde + 7-methylxanthine + NAD+  (cytosol)
   Genes: Soil531|Soil531.peg.4125

1439. MNXR111558_c
   H+ + NADH + theophylline + O2 <=> 1-methylxanthine + H2O + Formaldehyde + NAD+  (cytosol)
   Genes: Soil531|Soil531.peg.4125

1440. MNXR111559_c
   H+ + theophylline + O2 + NADPH <=> 1-methylxanthine + H2O + NADP+ + Formaldehyde  (cytosol)
   Genes: Soil531|Soil531.peg.598

1441. MNXR116983_c
   H+ + O2 + paraxanthine + NAD(P)H => H2O + Formaldehyde + 7-methylxanthine + NAD(P)+  (cytosol)
   Genes: Soil531|Soil531.peg.2000 or Soil531|Soil531.peg.4125

1442. MNXR118562_c
   2 H2O + DUTP => 2 H+ + DUMP + 2 Phosphate  (cytosol)
   Genes: Soil531|Soil531.peg.2932

1443. MNXR97426_c
   (S)-Dihydroorotate + O2 => Hydrogen peroxide + Orotate  (cytosol)
   Genes: Soil531|Soil531.peg.3111

1444. MNXR97418_c
   Ubiquinone-8 + (S)-Dihydroorotate => Ubiquinol-8 + Orotate  (cytosol)
   Genes: Soil531|Soil531.peg.5791

1445. MNXR97424_c
   (S)-Dihydroorotate + NAD+ => H+ + NADH + Orotate  (cytosol)
   Genes: Soil531|Soil531.peg.2310

1446. MNXR141874_c
   Carbamoyl phosphate + Ornithine => H+ + Phosphate + Citrulline  (cytosol)
   Genes: (Soil531|Soil531.peg.4079 and Soil531|Soil531.peg.4326) or Soil531|Soil531.peg.4080 or Soil531|Soil531.peg.4078

1447. MNXR141830_c
   O2 + NADPH + 2 N omega Hydroxyarginine <=> 5 H+ + 2 NO + NADP+ + 2 Citrulline  (cytosol)
   Genes: Soil531|Soil531.peg.4716

1448. MNXR106966_c
   ATP + carbamate <=> Carbamoyl phosphate + ADP  (cytosol)
   Genes: Soil531|Soil531.peg.2491 or Soil531|Soil531.peg.2492

1449. R11617_c
   H2O + oxamate <=> 2 Ammonium + Oxalate  (cytosol)
   Genes: Soil531|Soil531.peg.5686 or Soil531|Soil531.peg.2798 or Soil531|Soil531.peg.432 or Soil531|Soil531.peg.2950 or Soil531|Soil531.peg.3504

1450. MNXR97525_c
   H+ + NADPH + 1-hydroxy-2-methyl-2-(E)-butenyl 4-diphosphate => Dimethylallyl diphosphate + H2O + NADP+  (cytosol)
   Genes: Soil531|Soil531.peg.3991 or (Soil531|Soil531.peg.3864 and Soil531|Soil531.peg.193) or Soil531|Soil531.peg.5204 or Soil531|Soil531.peg.3990

1451. MNXR100810_c
   H+ + NADPH + 1-hydroxy-2-methyl-2-(E)-butenyl 4-diphosphate => H2O + NADP+ + Isopentenyl diphosphate  (cytosol)
   Genes: Soil531|Soil531.peg.596 or Soil531|Soil531.peg.5205 or Soil531|Soil531.peg.2413

1452. MNXR95318_c
   FAD + Isovaleryl-CoA <=> FADH2 + Dimethylacryloyl CoA  (cytosol)
   Genes: Soil531|Soil531.peg.4642 or Soil531|Soil531.peg.2506

1453. MNXR101411_c
   ATP + Dimethylacryloyl CoA + Bicarbonate => H+ + ADP + Phosphate + 3 Methylglutaconyl CoA  (cytosol)
   Genes: Soil531|Soil531.peg.314

1454. MNXR107307_c
   HMG CoA <=> H2O + 3 Methylglutaconyl CoA  (cytosol)
   Genes: Soil531|Soil531.peg.4808

1455. MNXR103260_c
   H2O + O-Phospho-L-serine => L-Serine + Phosphate  (cytosol)
   Genes: Soil531|Soil531.peg.2654 or Soil531|Soil531.peg.664

1456. MNXR101242_c
   NADP+ + L-Serine <=> H+ + 2-Aminomalonate semialdehyde + NADPH  (cytosol)
   Genes: Soil531|Soil531.peg.280

1457. MNXR97797_c
   NADP+ + D-Serine <=> H+ + 2-Aminomalonate semialdehyde + NADPH  (cytosol)
   Genes: Soil531|Soil531.peg.4871 or Soil531|Soil531.peg.5123 or Soil531|Soil531.peg.5902

1458. MNXR104339_c
   L-Serine => Ammonium + Pyruvate  (cytosol)
   Genes: Soil531|Soil531.peg.4871 or Soil531|Soil531.peg.5902

1459. MNXR100392_c
   H2O + Guanosine => D-Ribose + Guanine  (cytosol)
   Genes: Soil531|Soil531.peg.4927

1460. MNXR118754_c
   H+ + Sulfur + NAD(P)H => NAD(P)+ + hydrogen sulfide  (cytosol)
   Genes: Soil531|Soil531.peg.3447

1461. MNXR116981_c
   H+ + O2 + caffeine + NAD(P)H => H2O + Formaldehyde + theobromine + NAD(P)+  (cytosol)
   Genes: Soil531|Soil531.peg.2208 or Soil531|Soil531.peg.2209

1462. MNXR116982_c
   H+ + O2 + theobromine + NAD(P)H => H2O + Formaldehyde + 7-methylxanthine + NAD(P)+  (cytosol)
   Genes: Soil531|Soil531.peg.4125

1463. MNXR115703_c
   2 H+ + anthraniloyl-CoA + O2 + 2 NAD(P)H => 2-amino-5-oxocyclohex-1-enecarboxyl-CoA + H2O + 2 NAD(P)+  (cytosol)
   Genes: Soil531|Soil531.peg.4981

1464. MNXR108578_c
   2 H+ + 2 NADH + anthraniloyl-CoA + O2 <=> 2-amino-5-oxocyclohex-1-enecarboxyl-CoA + H2O + 2 NAD+  (cytosol)
   Genes: Soil531|Soil531.peg.2483 or Soil531|Soil531.peg.3599

1465. MNXR108579_c
   2 H+ + anthraniloyl-CoA + O2 + 2 NADPH <=> 2-amino-5-oxocyclohex-1-enecarboxyl-CoA + H2O + 2 NADP+  (cytosol)
   Genes: Soil531|Soil531.peg.835 or Soil531|Soil531.peg.3746

1466. MNXR115966_c
   H+ + L-Aspartate 4-semialdehyde + NAD(P)H => L-Homoserine + NAD(P)+  (cytosol)
   Genes: Soil531|Soil531.peg.2577 or Soil531|Soil531.peg.3074 or Soil531|Soil531.peg.4403 or Soil531|Soil531.peg.5201 or Soil531|Soil531.peg.3004

1467. MNXR100734_c
   L-Homoserine + NADP+ <=> H+ + L-Aspartate 4-semialdehyde + NADPH  (cytosol)
   Genes: Soil531|Soil531.peg.4128 or Soil531|Soil531.peg.43

1468. MNXR100735_c
   L-Homoserine + NAD+ <=> H+ + NADH + L-Aspartate 4-semialdehyde  (cytosol)
   Genes: Soil531|Soil531.peg.2207

1469. MNXR100737_c
   ATP + L-Homoserine => H+ + O-Phospho-L-homoserine + ADP  (cytosol)
   Genes: Soil531|Soil531.peg.43

1470. MNXR104846_c
   O-Phospho-L-homoserine + H2O => L-Threonine + Phosphate  (cytosol)
   Genes: Soil531|Soil531.peg.4843

1471. MNXR103402_c
   L-Threonine + NAD+ => H+ + NADH + L-2-Amino-3-oxobutanoate  (cytosol)
   Genes: Soil531|Soil531.peg.2125

1472. MNXR104714_c
   L-Threonine => Ammonium + 2-Oxobutanoate  (cytosol)
   Genes: Soil531|Soil531.peg.3452 or Soil531|Soil531.peg.5366

1473. MNXR114203_c
   Tabtoxin + H2O <=> L-Threonine + Tabtoxinine-beta-lactam  (cytosol)
   Genes: Soil531|Soil531.peg.1957 or Soil531|Soil531.peg.144

1474. MNXR114204_c
   L-Threonine + Tabtoxinine-beta-lactam + ATP <=> Tabtoxin + ADP + Phosphate  (cytosol)
   Genes: Soil531|Soil531.peg.3208 or Soil531|Soil531.peg.17 or Soil531|Soil531.peg.4830 or Soil531|Soil531.peg.1341

1475. MNXR117909_c
   H+ + O2 + caffeine + NAD(P)H => H2O + Formaldehyde + paraxanthine + NAD(P)+  (cytosol)
   Genes: Soil531|Soil531.peg.650

1476. MNXR110586_c
   Shikimate + NAD+ <=> H+ + NADH + 3-Dehydroshikimate  (cytosol)
   Genes: Soil531|Soil531.peg.846

1477. MNXR100722_c
   17beta-estradiol + NAD+ <=> H+ + NADH + estrone  (cytosol)
   Genes: Soil531|Soil531.peg.5155 or Soil531|Soil531.peg.5157 or Soil531|Soil531.peg.3405 or Soil531|Soil531.peg.3931 or Soil531|Soil531.peg.5156 or Soil531|Soil531.peg.440

1478. MNXR100715_c
   17beta-estradiol + NADP+ <=> H+ + estrone + NADPH  (cytosol)
   Genes: Soil531|Soil531.peg.1470

1479. MNXR108080_c
   FAD + trans 4 Hydroxy L proline <=> 3 Hydroxy L 1 pyrroline 5 carboxylate + FADH2  (cytosol)
   Genes: Soil531|Soil531.peg.2653

1480. MNXR102616_c
   3 Hydroxy L 1 pyrroline 5 carboxylate + 2 H2O + NAD+ <=> H+ + NADH + erythro-4-hydroxy-L-glutamate  (cytosol)
   Genes: Soil531|Soil531.peg.5788 or Soil531|Soil531.peg.5787

1481. MNXR105368_c
   3 Hydroxy L 1 pyrroline 5 carboxylate + 2 H2O + NADP+ <=> H+ + NADPH + erythro-4-hydroxy-L-glutamate  (cytosol)
   Genes: Soil531|Soil531.peg.835 or Soil531|Soil531.peg.3746

1482. MNXR100698_c
   NAD+ + 2 trans 4 Hydroxy L proline <=> H+ + NADH + 3 Hydroxy L 1 pyrroline 5 carboxylate  (cytosol)
   Genes: Soil531|Soil531.peg.2482 or Soil531|Soil531.peg.359 or Soil531|Soil531.peg.74

1483. MNXR100699_c
   NADP+ + 2 trans 4 Hydroxy L proline <=> H+ + 3 Hydroxy L 1 pyrroline 5 carboxylate + NADPH  (cytosol)
   Genes: Soil531|Soil531.peg.207 or Soil531|Soil531.peg.1457

1484. R11712_c
   2 O2 + 2 L-Arginine + 4 Flavodoxin (reduced) - obsolete <=> 2 H2O + 4 Flavodoxin (oxidized) - obsolete + 2 N omega Hydroxyarginine  (cytosol)
   Genes: Soil531|Soil531.peg.5871

1485. MNXR95945_c
   H2O + L-Arginine => Urea + Ornithine  (cytosol)
   Genes: Soil531|Soil531.peg.2853 or Soil531|Soil531.peg.5433

1486. MNXR138975_c
   H+ + O2 + NADPH + L-Arginine => H2O + NADP+ + N omega Hydroxyarginine  (cytosol)
   Genes: Soil531|Soil531.peg.2128

1487. MNXR118174_c
   4 O2 + 2 L-Arginine + 6 Flavodoxin (reduced) - obsolete => 2 H+ + 4 H2O + 2 L-Citrulline + 2 Nitric oxide + 6 Flavodoxin (oxidized) - obsolete  (cytosol)
   Genes: Soil531|Soil531.peg.5177

1488. MNXR115932_c
   2 H+ + Glutaryl-CoA + an oxidized electron-transfer flavoprotein => CO2 + Crotonoyl-CoA + a reduced electron-transfer flavoprotein  (cytosol)
   Genes: Soil531|Soil531.peg.587

1489. MNXR138517_c
   NAD+ + (1R,2S)-homoisocitrate => H+ + NADH + oxalo-glutarate  (cytosol)
   Genes: Soil531|Soil531.peg.207 or Soil531|Soil531.peg.1457

1490. MNXR102234_c
   oxalo-glutarate => CO2 + 2-oxoadipate  (cytosol)
   Genes: Soil531|Soil531.peg.4712 or Soil531|Soil531.peg.2659 or Soil531|Soil531.peg.4713 or Soil531|Soil531.peg.4824 or Soil531|Soil531.peg.4128

1491. MNXR102049_c
   H2O + DGTP => H+ + Diphosphate + DGMP  (cytosol)
   Genes: Soil531|Soil531.peg.2767 or Soil531|Soil531.peg.5588

1492. MNXR102038_c
   H2O + DGMP => Deoxyguanosine + Phosphate  (cytosol)
   Genes: Soil531|Soil531.peg.789

1493. MNXR97323_c
   ATP + Deoxyguanosine => H+ + DGMP + ADP  (cytosol)
   Genes: Soil531|Soil531.peg.1452 or Soil531|Soil531.peg.2830 or Soil531|Soil531.peg.2986 or Soil531|Soil531.peg.4166 or Soil531|Soil531.peg.4246 or Soil531|Soil531.peg.4302 or Soil531|Soil531.peg.4389 or Soil531|Soil531.peg.4722 or Soil531|Soil531.peg.4778

1494. MNXR102057_c
   H2O + DGTP <=> Inorganic triphosphate + Deoxyguanosine  (cytosol)
   Genes: Soil531|Soil531.peg.4900 or Soil531|Soil531.peg.5760 or Soil531|Soil531.peg.3917 or Soil531|Soil531.peg.5813 or Soil531|Soil531.peg.3466 or Soil531|Soil531.peg.2541 or Soil531|Soil531.peg.414 or Soil531|Soil531.peg.4927

1495. MNXR95451_c
   AMP + Inorganic triphosphate <=> Diphosphate + ADP  (cytosol)
   Genes: Soil531|Soil531.peg.2823

1496. MNXR96465_c
   H+ + Cobinamide + ATP <=> Inorganic triphosphate + Adenosyl cobinamide  (cytosol)
   Genes: Soil531|Soil531.peg.688

1497. MNXR126347_c
   H+ + ATP + Cob(I)alamin <=> Inorganic triphosphate + Adenosylcobalamin  (cytosol)
   Genes: Soil531|Soil531.peg.688

1498. MNXR126347_c
   ATP + cob(I)alamin-[corrinoid adenosyltranferase] <=> Inorganic triphosphate + adenosylcob(III)alamin-[corrinoid adenosyltranferase]  (cytosol)
   Genes: Soil531|Soil531.peg.60

1499. MNXR103069_c
   H2O + Inorganic triphosphate => Diphosphate + Phosphate  (cytosol)
   Genes: Soil531|Soil531.peg.3215

1500. MNXR95465_c
   ATP + Adenosyl cobinamide <=> H+ + ADP + Adenosyl cobinamide phosphate  (cytosol)
   Genes: Soil531|Soil531.peg.4789 or Soil531|Soil531.peg.172 or Soil531|Soil531.peg.4014 or Soil531|Soil531.peg.3231 or Soil531|Soil531.peg.302 or Soil531|Soil531.peg.3021

1501. MNXR110348_c
   GTP + Adenosyl cobinamide <=> H+ + GDP + Adenosyl cobinamide phosphate  (cytosol)
   Genes: Soil531|Soil531.peg.3061

1502. MNXR138016_c
   Adenosylcobyric acid + 1 Aminopropan 2 ol <=> H2O + Adenosyl cobinamide  (cytosol)
   Genes: Soil531|Soil531.peg.4847 or Soil531|Soil531.peg.1092 or Soil531|Soil531.peg.1975 or Soil531|Soil531.peg.1394

1503. MNXR138015_c
   ATP + Adenosylcobyric acid + 1 Aminopropan 2 ol <=> H+ + ADP + Phosphate + Adenosyl cobinamide  (cytosol)
   Genes: Soil531|Soil531.peg.4565 or Soil531|Soil531.peg.252 or Soil531|Soil531.peg.804 or Soil531|Soil531.peg.205 or Soil531|Soil531.peg.3700 or Soil531|Soil531.peg.1556 or Soil531|Soil531.peg.5452 or Soil531|Soil531.peg.82 or Soil531|Soil531.peg.5156 or Soil531|Soil531.peg.4604 or Soil531|Soil531.peg.1818 or Soil531|Soil531.peg.3593 or Soil531|Soil531.peg.3931 or Soil531|Soil531.peg.805 or Soil531|Soil531.peg.4951 or Soil531|Soil531.peg.2289

1504. MNXR95464_c
   H2O + Adenosyl cobinamide => (R)-1-aminopropan-2-ol + Adenosylcobyric acid  (cytosol)
   Genes: Soil531|Soil531.peg.1586

1505. MNXR95438_c
   (R)-1-aminopropan-2-ol + ATP + Adenosylcobyric acid => H+ + ADP + Phosphate + Adenosyl cobinamide  (cytosol)
   Genes: Soil531|Soil531.peg.4549

1506. MNXR118565_c
   2 H2O + DGTP => 2 H+ + DGMP + 2 Phosphate  (cytosol)
   Genes: Soil531|Soil531.peg.2932

1507. MNXR97809_c
   H2O + DTTP => H+ + Diphosphate + DTMP  (cytosol)
   Genes: Soil531|Soil531.peg.5588

1508. MNXR118563_c
   2 H2O + DTTP => 2 H+ + DTMP + 2 Phosphate  (cytosol)
   Genes: Soil531|Soil531.peg.2932

1509. MNXR112349_c
   2 UDP-N-acetyl-D-glucosamine + di-trans,octa-cis-undecaprenyl phosphate => Undecaprenyl diphospho N acetyl glucosamine + UMP  (cytosol)
   Genes: Soil531|Soil531.peg.1586

1510. MNXR141025_c
   2 UDP-N-acetyl-D-glucosamine <=> UDP-N-acetyl-α-D-mannosamine  (cytosol)
   Genes: Soil531|Soil531.peg.712 or Soil531|Soil531.peg.3462

1511. MNXR141026_c
   H2O + UDP-N-acetyl-α-D-mannosamine + 2 NAD+ => 3 H+ + 2 NADH + UDP N acetyl D mannosaminouronate  (cytosol)
   Genes: Soil531|Soil531.peg.2344

1512. R12300_c
   CoA + ATP + Malonate <=> Diphosphate + AMP + Malonyl-CoA  (cytosol)
   Genes: Soil531|Soil531.peg.5804

1513. MNXR96088_c
   H2O + O2 + L-Aspartate => Ammonium + Hydrogen peroxide + Oxaloacetate  (cytosol)
   Genes: Soil531|Soil531.peg.2717

1514. MNXR96094_c
   O2 + L-Aspartate => H+ + Hydrogen peroxide + Iminoaspartate  (cytosol)
   Genes: Soil531|Soil531.peg.1161 or Soil531|Soil531.peg.316

1515. MNXR96099_c
   L-Aspartate => Ammonium + Fumarate  (cytosol)
   Genes: Soil531|Soil531.peg.4145

1516. MNXR96085_c
   ATP + L-Aspartate => 4-Phospho-L-aspartate + ADP  (cytosol)
   Genes: Soil531|Soil531.peg.1440

1517. MNXR96039_c
   H+ + 4-Phospho-L-aspartate + NADPH => L-Aspartate 4-semialdehyde + NADP+ + Phosphate  (cytosol)

1518. MNXR106897_c
   L-Asparagine <=> H+ + L 3 Cyanoalanine + H2O  (cytosol)
   Genes: Soil531|Soil531.peg.203

1519. MNXR106553_c
   H+ + L 3 Cyanoalanine + 2 H2O => 2 Ammonium + L-Aspartate  (cytosol)
   Genes: Soil531|Soil531.peg.3948

1520. MNXR103121_c
   Prephenate + NAD+ => NADH + CO2 + 3-(4-Hydroxyphenyl)pyruvate  (cytosol)
   Genes: Soil531|Soil531.peg.2720

1521. MNXR138717_c
   H+ + Prephenate => CO2 + H2O + Phenylpyruvate  (cytosol)
   Genes: Soil531|Soil531.peg.2043 or Soil531|Soil531.peg.3250 or Soil531|Soil531.peg.5695

1522. MNXR103122_c
   NADP+ + Prephenate => CO2 + 3-(4-Hydroxyphenyl)pyruvate + NADPH  (cytosol)
   Genes: Soil531|Soil531.peg.4617 or Soil531|Soil531.peg.4150 or Soil531|Soil531.peg.4354 or Soil531|Soil531.peg.1455

1523. MNXR116785_c
   CoA + H2O + NAD+ + (S)-methylmalonate-semialdehyde => H+ + NADH + Bicarbonate + Propanoyl-CoA  (cytosol)
   Genes: Soil531|Soil531.peg.2490

1524. MNXR95644_c
   5-amino-1-(5-phospho-D-ribosyl)imidazole + ATP + Bicarbonate => H+ + 5-phosphoribosyl-5-carboxyaminoimidazole + ADP + Phosphate  (cytosol)
   Genes: Soil531|Soil531.peg.1512

1525. MNXR96485_c
   H2O + 2 ATP + L-Glutamine + Bicarbonate => 2 H+ + Carbamoyl phosphate + 2 ADP + L-Glutamate + Phosphate  (cytosol)
   Genes: Soil531|Soil531.peg.5462 or Soil531|Soil531.peg.5884

1526. MNXR100482_c
   CO2 + H2O <=> H+ + Bicarbonate  (cytosol)
   Genes: Soil531|Soil531.peg.4161

1527. MNXR96330_c
   ATP + Bicarbonate + Holo carboxylase <=> H+ + Carboxybiotin carboxyl carrier protein + ADP + Phosphate  (cytosol)
   Genes: Soil531|Soil531.peg.5573 or Soil531|Soil531.peg.2903

1528. MNXR115738_c
   ATP + Bicarbonate => H+ + ADP + Phosphate  (cytosol)
   Genes: Soil531|Soil531.peg.594

1529. MNXR114256_c
   ATP + Bicarbonate <=> Carboxyphosphate + ADP  (cytosol)
   Genes: Soil531|Soil531.peg.2323 or Soil531|Soil531.peg.2321 or Soil531|Soil531.peg.3975 or Soil531|Soil531.peg.2322 or Soil531|Soil531.peg.3974

1530. MNXR114257_c
   Carboxyphosphate + 2 Ammonium <=> carbamate + Phosphate  (cytosol)
   Genes: Soil531|Soil531.peg.4142

1531. MNXR95762_c
   H2O + NAD+ + (S)-methylmalonate-semialdehyde <=> H+ + NADH + methylmalonate  (cytosol)
   Genes: Soil531|Soil531.peg.1975 or Soil531|Soil531.peg.4847 or Soil531|Soil531.peg.1394 or Soil531|Soil531.peg.1092

1532. MNXR94991_c
   H2O + 4-Aminobutanal + NADP+ => 2 H+ + 4-Aminobutanoate + NADPH  (cytosol)
   Genes: Soil531|Soil531.peg.5686 or Soil531|Soil531.peg.532 or Soil531|Soil531.peg.2798 or Soil531|Soil531.peg.432 or Soil531|Soil531.peg.572 or Soil531|Soil531.peg.4995 or Soil531|Soil531.peg.3504

1533. MNXR102303_c
   L-Proline + NAD+ <=> 2 H+ + NADH + 1-Pyrroline-5-carboxylate  (cytosol)
   Genes: Soil531|Soil531.peg.4901 or Soil531|Soil531.peg.2920 or Soil531|Soil531.peg.588 or Soil531|Soil531.peg.5479

1534. MNXR140949_c
   L-Proline + Ubiquinone => H+ + Ubiquinol + (S)-1-pyrroline-5-carboxylate  (cytosol)
   Genes: Soil531|Soil531.peg.2689

1535. MNXR138985_c
   2 H2O + NAD+ + (S)-1-pyrroline-5-carboxylate => H+ + NADH + L-Glutamate  (cytosol)
   Genes: Soil531|Soil531.peg.2482 or Soil531|Soil531.peg.2643 or Soil531|Soil531.peg.74 or Soil531|Soil531.peg.359

1536. MNXR139796_c
   L-Proline + FAD <=> FADH2 + (S)-1-pyrroline-5-carboxylate  (cytosol)
   Genes: Soil531|Soil531.peg.3236 or Soil531|Soil531.peg.3235

1537. MNXR110502_c
   L-Proline + Peptidyl-carrier protein + ATP <=> Diphosphate + AMP + L-Prolyl-[pcp]  (cytosol)
   Genes: Soil531|Soil531.peg.3236 or Soil531|Soil531.peg.2605 or Soil531|Soil531.peg.3235

1538. R12057_c
   Peptidyl-carrier protein + (L-Prolyl)adenylate <=> AMP + L-Prolyl-[pcp]  (cytosol)
   Genes: Soil531|Soil531.peg.1513

1539. R12056_c
   L-Proline + ATP <=> Diphosphate + (L-Prolyl)adenylate  (cytosol)
   Genes: Soil531|Soil531.peg.5686

1540. MNXR101327_c
   H+ + Malonyl-[acyl-carrier protein] => Acetyl-ACP + CO2  (cytosol)

1541. MNXR115237_c
   H+ + Malonyl-[acyl-carrier protein] + a 2,3,4-saturated fatty acyl-[acp] => CO2 + Acyl carrier protein + a 3-oxoacyl-[acp]  (cytosol)
   Genes: Soil531|Soil531.peg.1059 or Soil531|Soil531.peg.971

1542. MNXR107713_c
   H+ + NADPH + a 3-oxoacyl-[acp] => NADP+ + (3R)-3-Hydroxyacyl-[acyl-carrier protein]  (cytosol)
   Genes: Soil531|Soil531.peg.572 or Soil531|Soil531.peg.432 or Soil531|Soil531.peg.2798 or Soil531|Soil531.peg.193

1543. MNXR113571_c
   (3R)-3-Hydroxyacyl-[acyl-carrier protein] => H2O + a trans-2-enoyl-[acyl-carrier protein]  (cytosol)
   Genes: Soil531|Soil531.peg.789

1544. MNXR115858_c
   H+ + NADH + a trans-2-enoyl-[acyl-carrier protein] => NAD+ + a 2,3,4-saturated fatty acyl-[acp]  (cytosol)
   Genes: Soil531|Soil531.peg.572 or Soil531|Soil531.peg.432 or Soil531|Soil531.peg.1429 or Soil531|Soil531.peg.2798

1545. MNXR115859_c
   H+ + NADPH + a trans-2-enoyl-[acyl-carrier protein] => NADP+ + a 2,3,4-saturated fatty acyl-[acp]  (cytosol)
   Genes: Soil531|Soil531.peg.2796 or Soil531|Soil531.peg.435

1546. MNXR109245_c
   H+ + Malonyl-[acyl-carrier protein] + Butyryl ACP => CO2 + 3-Oxohexanoyl-[acyl-carrier protein] + Acyl carrier protein  (cytosol)
   Genes: Soil531|Soil531.peg.804 or Soil531|Soil531.peg.572 or Soil531|Soil531.peg.440 or Soil531|Soil531.peg.2798 or Soil531|Soil531.peg.2289 or Soil531|Soil531.peg.432

1547. MNXR109251_c
   H+ + Malonyl-[acyl-carrier protein] + Octanoyl ACP => CO2 + 3-Oxodecanoyl-[acyl-carrier protein] + Acyl carrier protein  (cytosol)
   Genes: Soil531|Soil531.peg.804 or Soil531|Soil531.peg.572 or Soil531|Soil531.peg.440 or Soil531|Soil531.peg.2798 or Soil531|Soil531.peg.2289 or Soil531|Soil531.peg.432

1548. MNXR109254_c
   H+ + Decanoyl ACP + Malonyl-[acyl-carrier protein] => CO2 + 3-Oxododecanoyl-[acyl-carrier protein] + Acyl carrier protein  (cytosol)
   Genes: Soil531|Soil531.peg.804 or Soil531|Soil531.peg.572 or Soil531|Soil531.peg.440 or Soil531|Soil531.peg.2798 or Soil531|Soil531.peg.2289 or Soil531|Soil531.peg.432

1549. MNXR109257_c
   H+ + Malonyl-[acyl-carrier protein] + Myristoyl ACP => CO2 + 3-Oxohexadecanoyl-[acyl-carrier protein] + Acyl carrier protein  (cytosol)
   Genes: Soil531|Soil531.peg.804 or Soil531|Soil531.peg.572 or Soil531|Soil531.peg.440 or Soil531|Soil531.peg.2798 or Soil531|Soil531.peg.2289 or Soil531|Soil531.peg.432

1550. MNXR120173_c
   H+ + Palmitoyl-CoA (n-C16:0CoA) + an oxidized electron-transfer flavoprotein => Trans-Hexadec-2-enoyl-CoA + a reduced electron-transfer flavoprotein  (cytosol)
   Genes: Soil531|Soil531.peg.1013 or Soil531|Soil531.peg.2605

1551. MNXR96945_c
   UTP + H2O + ATP + L-Glutamine => 2 H+ + CTP + ADP + L-Glutamate + Phosphate  (cytosol)

1552. MNXR102053_c
   H2O + CTP => H+ + Diphosphate + CMP  (cytosol)
   Genes: Soil531|Soil531.peg.5588

1553. MNXR104076_c
   CTP + Reduced thioredoxin => Oxidized thioredoxin + H2O + DCTP  (cytosol)
   Genes: Soil531|Soil531.peg.2892 or Soil531|Soil531.peg.54

1554. MNXR97203_c
   H2O + DCTP => H+ + Diphosphate + DCMP  (cytosol)
   Genes: Soil531|Soil531.peg.3360 or Soil531|Soil531.peg.4097 or Soil531|Soil531.peg.5588

1555. MNXR118561_c
   2 H2O + DCTP => 2 H+ + DCMP + 2 Phosphate  (cytosol)
   Genes: Soil531|Soil531.peg.2932

1556. MNXR117407_c
   2 H2O + CTP => 2 H+ + CMP + 2 Phosphate  (cytosol)
   Genes: Soil531|Soil531.peg.2932

1557. MNXR100030_c
   H2O + L-Glutamine => Ammonium + L-Glutamate  (cytosol)
   Genes: Soil531|Soil531.peg.1807

1558. MNXR104060_c
   ADP + Reduced thioredoxin => Oxidized thioredoxin + H2O + DADP  (cytosol)
   Genes: Soil531|Soil531.peg.2548 or Soil531|Soil531.peg.2892 or Soil531|Soil531.peg.2947 or Soil531|Soil531.peg.54 or Soil531|Soil531.peg.5619 or (Soil531|Soil531.peg.2947 and Soil531|Soil531.peg.2948)

1559. MNXR104062_c
   GDP + Reduced thioredoxin => Oxidized thioredoxin + H2O + DGDP  (cytosol)
   Genes: Soil531|Soil531.peg.2548 or Soil531|Soil531.peg.2892 or Soil531|Soil531.peg.2947 or Soil531|Soil531.peg.54 or Soil531|Soil531.peg.5619 or (Soil531|Soil531.peg.2947 and Soil531|Soil531.peg.2948)

1560. MNXR104066_c
   UDP + Reduced thioredoxin => Oxidized thioredoxin + H2O + DUDP  (cytosol)
   Genes: Soil531|Soil531.peg.372

1561. MNXR104070_c
   ATP + Reduced thioredoxin => Oxidized thioredoxin + H2O + DATP  (cytosol)
   Genes: Soil531|Soil531.peg.2892 or Soil531|Soil531.peg.54

1562. MNXR104073_c
   GTP + Reduced thioredoxin => Oxidized thioredoxin + H2O + DGTP  (cytosol)
   Genes: Soil531|Soil531.peg.2892 or Soil531|Soil531.peg.54

1563. MNXR104079_c
   UTP + Reduced thioredoxin => Oxidized thioredoxin + H2O + DUTP  (cytosol)

1564. MNXR104815_c
   Hydrogen peroxide + Reduced thioredoxin => Oxidized thioredoxin + 2 H2O  (cytosol)
   Genes: Soil531|Soil531.peg.1655 or Soil531|Soil531.peg.4138 or Soil531|Soil531.peg.858

1565. MNXR95622_c
   Thiosulfate + O Acetyl L homoserine + Reduced thioredoxin => H+ + Sulfite + Homocysteine + Oxidized thioredoxin + Acetate  (cytosol)
   Genes: Soil531|Soil531.peg.1429

1566. MNXR95901_c
   Adenosine 5'-phosphosulfate + Reduced thioredoxin => H+ + Sulfite + AMP + Oxidized thioredoxin  (cytosol)
   Genes: Soil531|Soil531.peg.1429

1567. MNXR102376_c
   3'-Phosphoadenylyl sulfate + Reduced thioredoxin => H+ + Sulfite + Oxidized thioredoxin + Adenosine 3',5'-bisphosphate  (cytosol)
   Genes: Soil531|Soil531.peg.4128

1568. MNXR123290_c
   Thiosulfate + Reduced thioredoxin => H+ + Sulfite + Oxidized thioredoxin + Hydrogen sulfide  (cytosol)
   Genes: Soil531|Soil531.peg.2727

1569. MNXR95414_c
   O-Acetyl-L-serine + 2 hydrogen selenide => H+ + Acetate + L-selenocysteine  (cytosol)
   Genes: Soil531|Soil531.peg.5715

1570. MNXR104080_c
   UTP + Flavodoxin (reduced) - obsolete => H2O + DUTP + Flavodoxin (oxidized) - obsolete  (cytosol)

1571. MNXR114173_c
   2-C-methyl-D-erythritol 2,4-cyclodiphosphate + Flavodoxin (reduced) - obsolete => H+ + H2O + 1-hydroxy-2-methyl-2-(E)-butenyl 4-diphosphate + Flavodoxin (oxidized) - obsolete  (cytosol)
   Genes: Soil531|Soil531.peg.2718 or Soil531|Soil531.peg.2683

1572. MNXR115765_c
   S-Adenosyl-L-methionine + a [protein]-α-L-glutamate => a [protein]-L-glutamate-O5-methyl-ester + S-Adenosyl-L-homocysteine  (cytosol)
   Genes: Soil531|Soil531.peg.244

1573. MNXR116048_c
   a [protein]-L-glutamate-O5-methyl-ester + H2O => H+ + Methanol + a [protein]-α-L-glutamate  (cytosol)
   Genes: Soil531|Soil531.peg.169

1574. MNXR109852_c
   2 S-Adenosyl-L-methionine + cobalt-sirohydrochlorin => H+ + S-Adenosyl-L-homocysteine + cobalt-factor III  (cytosol)
   Genes: Soil531|Soil531.peg.5247

1575. MNXR94922_c
   H+ + 3-Methyl-2-oxobutanoate => CO2 + isobutanal  (cytosol)
   Genes: Soil531|Soil531.peg.3466

1576. MNXR95718_c
   isobutanol + NAD+ <=> H+ + NADH + isobutanal  (cytosol)
   Genes: Soil531|Soil531.peg.2961

1577. MNXR95719_c
   H+ + isobutanal + NADPH => NADP+ + isobutanol  (cytosol)
   Genes: Soil531|Soil531.peg.2463

1578. MNXR106869_c
   L-Valine + H2O + NADP+ <=> H+ + 2 Ammonium + 3-Methyl-2-oxobutanoate + NADPH  (cytosol)
   Genes: Soil531|Soil531.peg.720 or Soil531|Soil531.peg.5342 or Soil531|Soil531.peg.5340 or Soil531|Soil531.peg.721

1579. MNXR138241_c
   6-hydroxymethyl-dihydropterin pyrophosphate + 4-Aminobenzoate => Diphosphate + Dihydropteroate  (cytosol)
   Genes: none (spontaneous)

1580. MNXR140085_c
   6-hydroxymethyl-dihydropterin pyrophosphate + 4-Aminobenzoate => Diphosphate + 7,8-dihydropteroate  (cytosol)
   Genes: Soil531|Soil531.peg.3730

1581. MNXR140386_c
   4-Aminobenzoate + 6-hydroxymethyl dihydropterin <=> H2O + 7,8-dihydropteroate  (cytosol)
   Genes: Soil531|Soil531.peg.2759

1582. MNXR96708_c
   Chorismate => Prephenate  (cytosol)
   Genes: Soil531|Soil531.peg.2394

1583. MNXR100784_c
   Chorismate => Isochorismate  (cytosol)
   Genes: Soil531|Soil531.peg.2833

1584. MNXR100785_c
   H2O + Isochorismate => 2,3-Dihydro-2,3-dihydroxybenzoate + Pyruvate  (cytosol)
   Genes: Soil531|Soil531.peg.1876 or Soil531|Soil531.peg.4165

1585. MNXR97368_c
   2,3-Dihydro-2,3-dihydroxybenzoate + NAD+ => H+ + NADH + 2,3-Dihydroxybenzoate  (cytosol)
   Genes: Soil531|Soil531.peg.4150 or Soil531|Soil531.peg.1455 or Soil531|Soil531.peg.4354

1586. MNXR106705_c
   H+ + 2,3-Dihydroxybenzoate <=> CO2 + Catechol  (cytosol)
   Genes: Soil531|Soil531.peg.4852 or Soil531|Soil531.peg.1784

1587. MNXR96456_c
   Catechol + O2 => H+ + 2-Hydroxymuconate semialdehyde  (cytosol)
   Genes: Soil531|Soil531.peg.1677

1588. MNXR125782_c
   2-Hydroxymuconate semialdehyde + H2O => 2 H+ + 2-Oxopent-4-enoate + Formate  (cytosol)
   Genes: Soil531|Soil531.peg.1723

1589. MNXR126136_c
   H2O + 2-Oxopent-4-enoate => 4-Hydroxy-2-oxopentanoate  (cytosol)
   Genes: Soil531|Soil531.peg.1674

1590. MNXR100679_c
   4-Hydroxy-2-oxopentanoate => Pyruvate + Acetaldehyde  (cytosol)
   Genes: Soil531|Soil531.peg.1672

1591. MNXR100763_c
   H2O + Pyridoxamine 5'-phosphate => Pyridoxamine + Phosphate  (cytosol)
   Genes: Soil531|Soil531.peg.2868 or Soil531|Soil531.peg.3434 or (Soil531|Soil531.peg.2683 and Soil531|Soil531.peg.3434) or (Soil531|Soil531.peg.2868 and Soil531|Soil531.peg.3434)

1592. MNXR103357_c
   ATP + Pyridoxamine => H+ + Pyridoxamine 5'-phosphate + ADP  (cytosol)

1593. MNXR103355_c
   H2O + Pyridoxamine 5'-phosphate + O2 => Ammonium + Pyridoxal 5'-phosphate + Hydrogen peroxide  (cytosol)

1594. MNXR141961_c
   H+ + ADP + deoxyribose 5 phosphate <=> Deoxyribose + ATP  (cytosol)
   Genes: Soil531|Soil531.peg.4549

1595. MNXR126494_c
   Deoxyribose + ATP => H+ + 2-Deoxy-D-ribose 5-phosphate + ADP  (cytosol)
   Genes: Soil531|Soil531.peg.4235 and Soil531|Soil531.peg.4236 and Soil531|Soil531.peg.4237 and Soil531|Soil531.peg.4238

1596. MNXR109723_c
   H2O + Bactoprenyl diphosphate => H+ + di-trans,octa-cis-undecaprenyl phosphate + Phosphate  (cytosol)
   Genes: Soil531|Soil531.peg.144 or Soil531|Soil531.peg.1317 or Soil531|Soil531.peg.1957

1597. MNXR109725_c
   UDP-N-acetylmuramoyl-L-alanyl-D-glutamyl-meso-2,6-diaminopimeloyl-D-alanyl-D-alanine + di-trans,octa-cis-undecaprenyl phosphate => Undecaprenyl-diphospho-N-acetylmuramoyl-L-alanyl-D-glutamyl-meso-2,6-diaminopimeloyl-D-alanyl-D-alanine + UMP  (cytosol)
   Genes: Soil531|Soil531.peg.2189

1598. MNXR112343_c
   UDP-N-acetylmuramoyl-L-alanyl-D-glutamyl-meso-2,6-diaminopimeloyl-D-alanyl-D-alanine + H2O => D-Alanine + UDP-N-acetylmuramoyl-L-alanyl-γ-D-glutamyl-meso-2,6-diaminopimeloyl-D-alanine  (cytosol)
   Genes: Soil531|Soil531.peg.2572

1599. MNXR123132_c
   H2O + UDP-N-acetylmuramoyl-L-alanyl-γ-D-glutamyl-meso-2,6-diaminopimeloyl-D-alanine => UDP-N-acetylmuramoyl-L-alanyl-D-gamma-glutamyl-meso-2,6-diaminopimelate + D-Alanine  (cytosol)
   Genes: Soil531|Soil531.peg.798 or Soil531|Soil531.peg.4440

1600. MNXR125603_c
   Dihydroneopterin => Glycolaldehyde + 6-hydroxymethyl dihydropterin  (cytosol)
   Genes: Soil531|Soil531.peg.5788

1601. MNXR100694_c
   ATP + 6-hydroxymethyl dihydropterin => H+ + 6-hydroxymethyl-dihydropterin pyrophosphate + AMP  (cytosol)

1602. MNXR102239_c
   H+ + Oxalyl-CoA => CO2 + Formyl-CoA  (cytosol)
   Genes: Soil531|Soil531.peg.19 or Soil531|Soil531.peg.2760

1603. MNXR109256_c
   NADP+ + Myristoyl ACP <=> H+ + Trans-Tetradec-2-enoyl-[acyl-carrier protein] + NADPH  (cytosol)
   Genes: Soil531|Soil531.peg.193

1604. MNXR109255_c
   H+ + NADH + Trans-Tetradec-2-enoyl-[acyl-carrier protein] => Myristoyl ACP + NAD+  (cytosol)
   Genes: Soil531|Soil531.peg.572 or Soil531|Soil531.peg.432 or Soil531|Soil531.peg.2798 or Soil531|Soil531.peg.532

1605. MNXR104659_c
   Trans-Dec-2-enoyl-[acyl-carrier protein] <=> Cis-dec-3-enoyl-[acyl-carrier protein] (n-C10:1)  (cytosol)
   Genes: Soil531|Soil531.peg.5272

1606. MNXR109252_c
   2 H+ + NADH + Trans-Dec-2-enoyl-[acyl-carrier protein] => Decanoyl ACP + NAD+  (cytosol)
   Genes: Soil531|Soil531.peg.3450

1607. MNXR122849_c
   Decanoyl ACP + NADP+ <=> H+ + NADPH + a (2E)-dec-2-enoyl-[acp]  (cytosol)
   Genes: Soil531|Soil531.peg.193

1608. MNXR122930_c
   H+ + NADH + a (2E)-dec-2-enoyl-[acp] => Decanoyl ACP + NAD+  (cytosol)
   Genes: Soil531|Soil531.peg.1429

1609. MNXR109253_c
   2 H+ + Trans-Dec-2-enoyl-[acyl-carrier protein] + NADPH => Decanoyl ACP + NADP+  (cytosol)
   Genes: Soil531|Soil531.peg.3990 or Soil531|Soil531.peg.5204 or (Soil531|Soil531.peg.193 and Soil531|Soil531.peg.3864) or Soil531|Soil531.peg.3991

1610. MNXR122928_c
   (R)-3-Hydroxydecanoyl-[acyl-carrier protein] => H2O + a (2E)-dec-2-enoyl-[acp]  (cytosol)
   Genes: Soil531|Soil531.peg.1429

1611. MNXR109249_c
   H+ + NADH + Trans-Oct-2-enoyl-[acyl-carrier protein] => NAD+ + Octanoyl ACP  (cytosol)
   Genes: Soil531|Soil531.peg.4877 or Soil531|Soil531.peg.4885 or Soil531|Soil531.peg.1934 or Soil531|Soil531.peg.3805

1612. MNXR109250_c
   H+ + Trans-Oct-2-enoyl-[acyl-carrier protein] + NADPH => NADP+ + Octanoyl ACP  (cytosol)
   Genes: Soil531|Soil531.peg.5916

1613. MNXR108884_c
   2 H+ + But-2-enoyl-[acyl-carrier protein] + NADPH => Butyryl ACP + NADP+  (cytosol)
   Genes: Soil531|Soil531.peg.2833

1614. MNXR122846_c
   Butyryl ACP + NADP+ <=> H+ + NADPH + a (2E)-but-2-enoyl-[acp]  (cytosol)
   Genes: Soil531|Soil531.peg.193